Biosynthesis of cofactors - Clavibacter zhangzhiyongii
KEGG pathway czh01240
Organism: Clavibacter zhangzhiyongii (Prokaryotes > Bacteria > Actinomycetota > Clavibacter)
The steps and any description are KEGG's general ones. This genome's genes are matched to them by orthology.
Class: Pathway map

[Pyrimidine ribonucleotide biosynthesis, UMP => UDP/UTP,CDP/CTP (module M00052, complete in this genome)]
1. UMP <=> UDP. ATP + UMP <=> ADP + UDP (R00158, EC 2.7.4.22). Catalysed by uridylate kinase: H9X71_06580.
2. UDP <=> UTP. ATP + UDP <=> ADP + UTP (R00156, EC 2.7.4.6). Catalysed by nucleoside-diphosphate kinase: ndk (H9X71_07095).
3. UTP => CTP. ATP + UTP + Ammonia <=> ADP + Orthophosphate + CTP (R00571, EC 6.3.4.2). Catalysed by CTP synthase: H9X71_09945. Alternatively: ATP + UTP + L-Glutamine + H2O <=> ADP + Orthophosphate + CTP + L-Glutamate (R00573, EC 6.3.4.2). Catalysed by CTP synthase: H9X71_09945.
4. CTP <=> CDP. ATP + CDP <=> ADP + CTP (R00570, EC 2.7.4.6). Catalysed by nucleoside-diphosphate kinase: ndk.

[Pantothenate biosynthesis, valine/L-aspartate => pantothenate (module M00119, complete in this genome)]
1. L-Valine <=> 3-Methyl-2-oxobutanoic acid. L-Valine + 2-Oxoglutarate <=> 3-Methyl-2-oxobutanoic acid + L-Glutamate (R01214, EC 2.6.1.42). Catalysed by branched-chain amino acid aminotransferase: H9X71_05155.
2. 3-Methyl-2-oxobutanoic acid => 2-Dehydropantoate. 5,10-Methylenetetrahydrofolate + 3-Methyl-2-oxobutanoic acid + H2O <=> Tetrahydrofolate + 2-Dehydropantoate (R01226, EC 2.1.2.11). Catalysed by 3-methyl-2-oxobutanoate hydroxymethyltransferase: panB (H9X71_07925).
3. 2-Dehydropantoate => (R)-Pantoate. (R)-Pantoate + NADP+ <=> 2-Dehydropantoate + NADPH + H+ (R02472, EC 1.1.1.169). Catalysed by 2-dehydropantoate 2-reductase: H9X71_01515, H9X71_10870, H9X71_13665.
4. New starting compound: L-Aspartate => beta-Alanine. L-Aspartate <=> beta-Alanine + CO2 (R00489, EC 4.1.1.11). Catalysed by aspartate 1-decarboxylase: H9X71_02350.
5. (R)-Pantoate + beta-Alanine => Pantothenate. ATP + (R)-Pantoate + beta-Alanine <=> AMP + Diphosphate + Pantothenate (R02473, EC 6.3.2.1). Catalysed by pantoate--beta-alanine ligase: H9X71_03885.

[Coenzyme A biosynthesis, pantothenate => CoA (module M00120, complete in this genome)]
1. Pantothenate => D-4'-Phosphopantothenate. ATP + Pantothenate <=> ADP + D-4'-Phosphopantothenate (R03018, EC 2.7.1.33). Catalysed by type I pantothenate kinase: H9X71_12845.
2. D-4'-Phosphopantothenate => (R)-4'-Phosphopantothenoyl-L-cysteine. CTP + D-4'-Phosphopantothenate + L-Cysteine <=> CMP + Diphosphate + (R)-4'-Phosphopantothenoyl-L-cysteine (R04231, EC 6.3.2.5). Catalysed by phosphopantothenoylcysteine decarboxylase / phosphopantothenate---cysteine ligase: coaBC (H9X71_08935).
3. (R)-4'-Phosphopantothenoyl-L-cysteine => Pantetheine 4'-phosphate. (R)-4'-Phosphopantothenoyl-L-cysteine <=> Pantetheine 4'-phosphate + CO2 (R03269, EC 4.1.1.36). Catalysed by phosphopantothenoylcysteine decarboxylase / phosphopantothenate---cysteine ligase: coaBC.
4. Pantetheine 4'-phosphate => Dephospho-CoA. ATP + Pantetheine 4'-phosphate <=> Diphosphate + Dephospho-CoA (R03035, EC 2.7.7.3). Catalysed by pantetheine-phosphate adenylyltransferase: coaD (H9X71_06435).
5. Dephospho-CoA => CoA. ATP + Dephospho-CoA <=> ADP + CoA (R00130, EC 2.7.1.24). Catalysed by dephospho-CoA kinase: H9X71_08795.

[Adenine ribonucleotide biosynthesis, IMP => ADP,ATP (module M00049, complete in this genome)]
1. IMP => N6-(1,2-Dicarboxyethyl)-AMP. GTP + IMP + L-Aspartate <=> GDP + Orthophosphate + N6-(1,2-Dicarboxyethyl)-AMP (R01135, EC 6.3.4.4). Catalysed by adenylosuccinate synthase: H9X71_03095.
2. N6-(1,2-Dicarboxyethyl)-AMP => AMP. N6-(1,2-Dicarboxyethyl)-AMP <=> Fumarate + AMP (R01083, EC 4.3.2.2). Catalysed by adenylosuccinate lyase: purB (H9X71_14655).
3. AMP => ADP. ATP + AMP <=> 2 ADP (R00127, EC 2.7.4.3). Catalysed by adenylate kinase: H9X71_12945.
4. ADP => ATP. ATP + NDP <=> ADP + Nucleoside triphosphate (R00331, EC 2.7.4.6). Catalysed by nucleoside-diphosphate kinase: ndk.

[Lipoic acid biosynthesis, plants and bacteria, octanoyl-ACP => dihydrolipoyl-E2/H (module M00881, complete in this genome)]
1. Octanoyl-[acp] => [Lipoyl-carrier protein E2]-N6-octanoyl-L-lysine. Octanoyl-[acp] + Lipoyl-carrier protein E2 <=> [Lipoyl-carrier protein E2]-N6-octanoyl-L-lysine + Acyl-carrier protein (R12427, EC 2.3.1.181). Catalysed by lipoyl(octanoyl) transferase: lipB (H9X71_05680).
2. [Lipoyl-carrier protein E2]-N6-octanoyl-L-lysine => Enzyme N6-(dihydrolipoyl)lysine. [Lipoyl-carrier protein E2]-N6-octanoyl-L-lysine + [Fe-S] cluster scaffold protein carrying a [4Fe-4S]2+ cluster + 2 S-Adenosyl-L-methionine + 2 Reduced [2Fe-2S] ferredoxin + 8 H+ <=> Enzyme N6-(dihydrolipoyl)lysine + [Fe-S] cluster scaffold protein + 2 Hydrogen sulfide + 4 Fe2+ + 2 L-Methionine + 2 5'-Deoxyadenosine + 2 Oxidized [2Fe-2S] ferredoxin (R12423, EC 2.8.1.8). Catalysed by lipoyl synthase: lipA (H9X71_05675).
3. From the substrate of step 1: Octanoyl-[acp] => [Glycine cleavage system H]-N6-octanoyl-L-lysine. Octanoyl-[acp] + Glycine cleavage system H <=> [Glycine cleavage system H]-N6-octanoyl-L-lysine + Acyl-carrier protein (R12428, EC 2.3.1.181). Catalysed by lipoyl(octanoyl) transferase: lipB.
4. [Glycine cleavage system H]-N6-octanoyl-L-lysine => Dihydrolipoylprotein. [Glycine cleavage system H]-N6-octanoyl-L-lysine + [Fe-S] cluster scaffold protein carrying a [4Fe-4S]2+ cluster + 2 S-Adenosyl-L-methionine + 2 Reduced [2Fe-2S] ferredoxin + 8 H+ <=> Dihydrolipoylprotein + [Fe-S] cluster scaffold protein + 2 Hydrogen sulfide + 4 Fe2+ + 2 L-Methionine + 2 5'-Deoxyadenosine + 2 Oxidized [2Fe-2S] ferredoxin (R12424, EC 2.8.1.8). Catalysed by lipoyl synthase: lipA.

[Heme biosynthesis, plants and bacteria, glutamate => heme (module M00121, partly present)]
1. L-Glutamate => L-Glutamyl-tRNA(Glu). tRNA(Glu) + L-Glutamate + ATP <=> L-Glutamyl-tRNA(Glu) + Diphosphate + AMP (R05578, EC 6.1.1.17). Catalysed by glutamyl-tRNA synthetase: H9X71_05180.
2. L-Glutamyl-tRNA(Glu) => (S)-4-Amino-5-oxopentanoate. L-Glutamyl-tRNA(Glu) + NADPH + H+ <=> (S)-4-Amino-5-oxopentanoate + tRNA(Glu) + NADP+ (R04109, EC 1.2.1.70). Catalysed by glutamyl-tRNA reductase: H9X71_02570.
3. (S)-4-Amino-5-oxopentanoate => 5-Aminolevulinate. 5-Aminolevulinate <=> (S)-4-Amino-5-oxopentanoate (R02272, EC 5.4.3.8). Catalysed by glutamate-1-semialdehyde 2,1-aminomutase: H9X71_02635.
4. 5-Aminolevulinate => Porphobilinogen. 2 5-Aminolevulinate <=> Porphobilinogen + 2 H2O (R00036, EC 4.2.1.24). Catalysed by porphobilinogen synthase: hemB (H9X71_02630).
5. Porphobilinogen => Hydroxymethylbilane. 4 Porphobilinogen + H2O <=> Hydroxymethylbilane + 4 Ammonia (R00084, EC 2.5.1.61). Catalysed by hydroxymethylbilane synthase: hemC (H9X71_02620).
6. Hydroxymethylbilane => Uroporphyrinogen III. Hydroxymethylbilane <=> Uroporphyrinogen III + H2O (R03165, EC 4.2.1.75). Catalysed by uroporphyrinogen-III synthase: H9X71_02625.
7. Uroporphyrinogen III => Coproporphyrinogen III. Uroporphyrinogen III <=> Coproporphyrinogen III + 4 CO2 (R03197, EC 4.1.1.37). Catalysed by uroporphyrinogen decarboxylase: hemE (H9X71_02575).
8. Coproporphyrinogen III => Protoporphyrinogen IX. Reaction R03220 or R06895. No gene is listed for this step.
9. Protoporphyrinogen IX => Protoporphyrin. Protoporphyrinogen IX + 3 Oxygen <=> Protoporphyrin + 3 Hydrogen peroxide (R03222, EC 1.3.3.4). Catalysed by protoporphyrinogen/coproporphyrinogen III oxidase: hemG (H9X71_02580).
10. Protoporphyrin => Heme. Protoporphyrin + Fe2+ <=> Heme + 2 H+ (R00310, EC 4.98.1.1). Catalysed by protoporphyrin/coproporphyrin ferrochelatase: H9X71_02615.

[Riboflavin biosynthesis, plants and bacteria, GTP => riboflavin/FMN/FAD (module M00125, partly present)]
1. GTP => 2,5-Diamino-6-(5-phospho-D-ribosylamino)pyrimidin-4(3H)-one. GTP + 4 H2O <=> Formate + 2,5-Diamino-6-(5-phospho-D-ribosylamino)pyrimidin-4(3H)-one + 2 Orthophosphate (R00425, EC 3.5.4.25). Catalysed by 3,4-dihydroxy 2-butanone 4-phosphate synthase / GTP cyclohydrolase II: ribA (H9X71_04430).
2. 2,5-Diamino-6-(5-phospho-D-ribosylamino)pyrimidin-4(3H)-one => 5-Amino-6-(5'-phosphoribosylamino)uracil. 2,5-Diamino-6-(5-phospho-D-ribosylamino)pyrimidin-4(3H)-one + H2O <=> 5-Amino-6-(5'-phosphoribosylamino)uracil + Ammonia (R03459, EC 3.5.4.26). Catalysed by diaminohydroxyphosphoribosylaminopyrimidine deaminase / 5-amino-6-(5-phosphoribosylamino)uracil reductase: ribD (H9X71_04440).
3. 5-Amino-6-(5'-phosphoribosylamino)uracil => 5-Amino-6-(5'-phospho-D-ribitylamino)uracil. 5-Amino-6-(5'-phospho-D-ribitylamino)uracil + NADP+ <=> 5-Amino-6-(5'-phosphoribosylamino)uracil + NADPH + H+ (R03458, EC 1.1.1.193). Catalysed by diaminohydroxyphosphoribosylaminopyrimidine deaminase / 5-amino-6-(5-phosphoribosylamino)uracil reductase: ribD.
4. 5-Amino-6-(5'-phospho-D-ribitylamino)uracil => 5-Amino-6-(1-D-ribitylamino)uracil. Reaction R07280. No gene is listed for this step.
5. New starting compound: D-Ribulose 5-phosphate => L-3,4-Dihydroxybutan-2-one 4-phosphate. D-Ribulose 5-phosphate <=> L-3,4-Dihydroxybutan-2-one 4-phosphate + Formate (R07281, EC 4.1.99.12). Catalysed by 3,4-dihydroxy 2-butanone 4-phosphate synthase / GTP cyclohydrolase II: ribA.
6. 5-Amino-6-(1-D-ribitylamino)uracil + L-3,4-Dihydroxybutan-2-one 4-phosphate => 6,7-Dimethyl-8-(D-ribityl)lumazine. 5-Amino-6-(1-D-ribitylamino)uracil + L-3,4-Dihydroxybutan-2-one 4-phosphate <=> 6,7-Dimethyl-8-(D-ribityl)lumazine + 2 H2O + Orthophosphate (R04457, EC 2.5.1.78). Catalysed by 6,7-dimethyl-8-ribityllumazine synthase: H9X71_04425.
7. 6,7-Dimethyl-8-(D-ribityl)lumazine => Riboflavin. 2 6,7-Dimethyl-8-(D-ribityl)lumazine <=> Riboflavin + 5-Amino-6-(1-D-ribitylamino)uracil (R00066, EC 2.5.1.9). Catalysed by riboflavin synthase: H9X71_04435.
8. Riboflavin => FMN. ATP + Riboflavin <=> ADP + FMN (R00549, EC 2.7.1.26). Catalysed by riboflavin kinase / FMN adenylyltransferase: H9X71_10850.
9. FMN => FAD. ATP + FMN <=> Diphosphate + FAD (R00161, EC 2.7.7.2). Catalysed by riboflavin kinase / FMN adenylyltransferase: H9X71_10850.

[Heme biosynthesis, bacteria, glutamyl-tRNA => coproporphyrin III => heme (module M00926, partly present)]
1. L-Glutamyl-tRNA(Glu) => (S)-4-Amino-5-oxopentanoate. Reaction R04109 (H9X71_02570), as in step 2 of module M00121.
2. (S)-4-Amino-5-oxopentanoate => 5-Aminolevulinate. Reaction R02272 (H9X71_02635), as in step 3 of module M00121.
3. 5-Aminolevulinate => Porphobilinogen. Reaction R00036 (hemB), as in step 4 of module M00121.
4. Porphobilinogen => Hydroxymethylbilane. Reaction R00084 (hemC), as in step 5 of module M00121.
5. Hydroxymethylbilane => Uroporphyrinogen III. Reaction R03165 (H9X71_02625), as in step 6 of module M00121.
6. Uroporphyrinogen III => Coproporphyrinogen III. Reaction R03197 (hemE), as in step 7 of module M00121.
7. Coproporphyrinogen III => Coproporphyrin III. Coproporphyrinogen III + 3 Oxygen <=> Coproporphyrin III + 3 Hydrogen peroxide (R04178, EC 1.3.3.15). Catalysed by protoporphyrinogen/coproporphyrinogen III oxidase: hemG.
8. Coproporphyrin III => Fe-coproporphyrin III. Fe-coproporphyrin III + 2 H+ <=> Coproporphyrin III + Fe2+ (R11329, EC 4.99.1.9). Catalysed by protoporphyrin/coproporphyrin ferrochelatase: H9X71_02615.
9. Fe-coproporphyrin III => Heme. Reaction R11522. No gene is listed for this step.

[Menaquinone biosynthesis, chorismate (+ polyprenyl-PP) => menaquinol (module M00116, partly present)]
1. Chorismate <=> Isochorismate (R01717, EC 5.4.4.2). Catalysed by menaquinone-specific isochorismate synthase: H9X71_13920.
2. Isochorismate => 2-Succinyl-5-enolpyruvyl-6-hydroxy-3-cyclohexene-1-carboxylate. Isochorismate + 2-Oxoglutarate <=> 2-Succinyl-5-enolpyruvyl-6-hydroxy-3-cyclohexene-1-carboxylate + CO2 (R08165, EC 2.2.1.9). Catalysed by 2-succinyl-5-enolpyruvyl-6-hydroxy-3-cyclohexene-1-carboxylate synthase: menD (H9X71_13945).
3. 2-Succinyl-5-enolpyruvyl-6-hydroxy-3-cyclohexene-1-carboxylate => (1R,6R)-6-Hydroxy-2-succinylcyclohexa-2,4-diene-1-carboxylate. Reaction R08166. No gene is listed for this step.
4. (1R,6R)-6-Hydroxy-2-succinylcyclohexa-2,4-diene-1-carboxylate => 2-Succinylbenzoate. 2-Succinylbenzoate + H2O <=> (1R,6R)-6-Hydroxy-2-succinylcyclohexa-2,4-diene-1-carboxylate (R04031, EC 4.2.1.113). Catalysed by o-succinylbenzoate synthase: H9X71_02530.
5. 2-Succinylbenzoate => 2-Succinylbenzoyl-CoA. ATP + 2-Succinylbenzoate + CoA <=> AMP + Diphosphate + 2-Succinylbenzoyl-CoA (R04030, EC 6.2.1.26). Catalysed by o-succinylbenzoate---CoA ligase: H9X71_02540.
6. 2-Succinylbenzoyl-CoA => 1,4-Dihydroxy-2-naphthoyl-CoA. 2-Succinylbenzoyl-CoA <=> 1,4-Dihydroxy-2-naphthoyl-CoA + H2O (R07263, EC 4.1.3.36). Catalysed by naphthoate synthase: H9X71_02535.
7. 1,4-Dihydroxy-2-naphthoyl-CoA => 1,4-Dihydroxy-2-naphthoate. Reaction R07262. No gene is listed for this step.
8. 1,4-Dihydroxy-2-naphthoate + all-trans-Polyprenyl diphosphate => Demethylmenaquinol. all-trans-Polyprenyl diphosphate + 1,4-Dihydroxy-2-naphthoate <=> Demethylmenaquinol + Diphosphate + CO2 (R10757, EC 2.5.1.74). Catalysed by 1,4-dihydroxy-2-naphthoate polyprenyltransferase: H9X71_13970.
9. Demethylmenaquinol => Menaquinol. Demethylmenaquinol + S-Adenosyl-L-methionine <=> Menaquinol + S-Adenosyl-L-homocysteine (R09736, EC 2.1.1.163). Catalysed by demethylmenaquinone methyltransferase / 2-methoxy-6-polyprenyl-1,4-benzoquinol methylase: ubiE (H9X71_13915).

[De novo pyrimidine biosynthesis, glutamine (+ PRPP) => UMP (module M00051, partly present)]
1. L-Glutamine => Carbamoyl phosphate. 2 ATP + L-Glutamine + HCO3- + H2O <=> 2 ADP + Orthophosphate + L-Glutamate + Carbamoyl phosphate (R00575, EC 6.3.5.5). Catalysed by carbamoyl-phosphate synthase large subunit: carB (H9X71_08955); carbamoyl-phosphate synthase small subunit: carA (H9X71_08960).
2. Carbamoyl phosphate => N-Carbamoyl-L-aspartate. Carbamoyl phosphate + L-Aspartate <=> Orthophosphate + N-Carbamoyl-L-aspartate (R01397, EC 2.1.3.2). Catalysed by aspartate carbamoyltransferase catalytic subunit: H9X71_08975.
3. N-Carbamoyl-L-aspartate => (S)-Dihydroorotate. (S)-Dihydroorotate + H2O <=> N-Carbamoyl-L-aspartate (R01993, EC 3.5.2.3). Catalysed by dihydroorotase: H9X71_08970.
4. (S)-Dihydroorotate => Orotate. (S)-Dihydroorotate + Quinone <=> Orotate + Hydroquinone (R01868, EC 1.3.5.2). Catalysed by dihydroorotate dehydrogenase: H9X71_09300.
5. Orotate + 5-Phospho-alpha-D-ribose 1-diphosphate => Orotidine 5'-phosphate. Orotidine 5'-phosphate + Diphosphate <=> Orotate + 5-Phospho-alpha-D-ribose 1-diphosphate (R01870, EC 2.4.2.10). Catalysed by orotate phosphoribosyltransferase: H9X71_02075.
6. Orotidine 5'-phosphate => UMP. Orotidine 5'-phosphate <=> UMP + CO2 (R00965, EC 4.1.1.23). Catalysed by orotidine-5'-phosphate decarboxylase: pyrF (H9X71_08950).

[Molybdenum cofactor biosynthesis, GTP => molybdenum cofactor (module M00880, partly present)]
1. GTP => (8S)-3',8-Cyclo-7,8-dihydroguanosine 5'-triphosphate. GTP + S-Adenosyl-L-methionine + Reduced acceptor <=> (8S)-3',8-Cyclo-7,8-dihydroguanosine 5'-triphosphate + 5'-Deoxyadenosine + L-Methionine + Acceptor (R09394, EC 4.1.99.22). Catalysed by GTP 3',8-cyclase: moaA (H9X71_11715).
2. (8S)-3',8-Cyclo-7,8-dihydroguanosine 5'-triphosphate => Precursor Z. (8S)-3',8-Cyclo-7,8-dihydroguanosine 5'-triphosphate + H2O <=> Precursor Z + Diphosphate (R11372, EC 4.6.1.17). Catalysed by cyclic pyranopterin monophosphate synthase: moaC (H9X71_11560).
3. Precursor Z => Molybdopterin. Precursor Z + 2 Thiocarboxy-[sulfur-carrier protein] <=> Molybdopterin + 2 Sulfur-carrier protein (R09395, EC 2.8.1.12). Catalysed by molybdopterin synthase catalytic subunit: H9X71_11550.
4. Molybdopterin => Adenylated molybdopterin. Reaction R09726. No gene is listed for this step.
5. Adenylated molybdopterin => Molybdoenzyme molybdenum cofactor. Adenylated molybdopterin + Molybdate <=> Molybdoenzyme molybdenum cofactor + AMP + H2O (R09735, EC 2.10.1.1). Catalysed by molybdopterin molybdotransferase: H9X71_11565.

[C1-unit interconversion, prokaryotes (module M00140, partly present)]
1. Tetrahydrofolate => 5,10-Methylenetetrahydrofolate. 5,10-Methylenetetrahydrofolate + Glycine + H2O <=> Tetrahydrofolate + L-Serine (R00945, EC 2.1.2.1). Catalysed by glycine hydroxymethyltransferase: H9X71_12565.
2. 5,10-Methylenetetrahydrofolate <=> 5,10-Methenyltetrahydrofolate. 5,10-Methylenetetrahydrofolate + NADP+ <=> 5,10-Methenyltetrahydrofolate + NADPH (R01220, EC 1.5.1.5). Catalysed by methylenetetrahydrofolate dehydrogenase (NADP+) / methenyltetrahydrofolate cyclohydrolase: H9X71_12560.
3. 5,10-Methenyltetrahydrofolate <=> 10-Formyltetrahydrofolate. 5,10-Methenyltetrahydrofolate + H2O <=> 10-Formyltetrahydrofolate + H+ (R01655, EC 3.5.4.9). Catalysed by methylenetetrahydrofolate dehydrogenase (NADP+) / methenyltetrahydrofolate cyclohydrolase: H9X71_12560.
4. 10-Formyltetrahydrofolate => Tetrahydrofolate. Reaction R00943. No gene is listed for this step.

[Further reactions]
* Malonyl-[acp] methyl ester => 3-Ketoglutaryl-[acp] methyl ester. Malonyl-[acp] methyl ester + Malonyl-[acyl-carrier protein] <=> 3-Ketoglutaryl-[acp] methyl ester + CO2 + Acyl-carrier protein (R10115, EC 2.3.1.179). Catalysed by 3-oxoacyl-[acyl-carrier-protein] synthase II: H9X71_07830.
* 3-Ketoglutaryl-[acp] methyl ester => 3-Hydroxyglutaryl-[acp] methyl ester. 3-Ketoglutaryl-[acp] methyl ester + NADPH + H+ <=> 3-Hydroxyglutaryl-[acp] methyl ester + NADP+ (R10116, EC 1.1.1.100). Catalysed by 3-oxoacyl-[acyl-carrier protein] reductase: fabG (H9X71_08650), H9X71_09020.
* Glutaryl-[acp] methyl ester => 3-Ketopimeloyl-[acp] methyl ester. Glutaryl-[acp] methyl ester + Malonyl-[acyl-carrier protein] <=> 3-Ketopimeloyl-[acp] methyl ester + CO2 + Acyl-carrier protein (R10119, EC 2.3.1.179). Catalysed by 3-oxoacyl-[acyl-carrier-protein] synthase II: H9X71_07830.
* 3-Ketopimeloyl-[acp] methyl ester => 3-Hydroxypimeloyl-[acp] methyl ester. 3-Ketopimeloyl-[acp] methyl ester + NADPH + H+ <=> 3-Hydroxypimeloyl-[acp] methyl ester + NADP+ (R10120, EC 1.1.1.100). Catalysed by 3-oxoacyl-[acyl-carrier protein] reductase: fabG, H9X71_09020.
* 4-Amino-2-methyl-5-(phosphooxymethyl)pyrimidine => 4-Amino-5-hydroxymethyl-2-methylpyrimidine diphosphate. ATP + 4-Amino-2-methyl-5-(phosphooxymethyl)pyrimidine <=> ADP + 4-Amino-5-hydroxymethyl-2-methylpyrimidine diphosphate (R04509, EC 2.7.4.7). Catalysed by hydroxymethylpyrimidine kinase / phosphomethylpyrimidine kinase / thiamine-phosphate diphosphorylase: H9X71_10645.
* 4-Amino-5-hydroxymethyl-2-methylpyrimidine diphosphate + 2-(2-Carboxy-4-methylthiazol-5-yl)ethyl phosphate => Thiamin monophosphate. 4-Amino-5-hydroxymethyl-2-methylpyrimidine diphosphate + 2-(2-Carboxy-4-methylthiazol-5-yl)ethyl phosphate <=> Thiamin monophosphate + Diphosphate + CO2 (R10712, EC 2.5.1.3). Catalysed by hydroxymethylpyrimidine kinase / phosphomethylpyrimidine kinase / thiamine-phosphate diphosphorylase: H9X71_10645.
* Thiamin monophosphate => Thiamin diphosphate. ATP + Thiamin monophosphate <=> ADP + Thiamin diphosphate (R00617, EC 2.7.4.16). Catalysed by thiamine-monophosphate kinase: H9X71_06405.
* 2-Methoxy-6-all-trans-polyprenyl-1,4-benzoquinol => 5-Methoxy-2-methyl-3-(all-trans-polyprenyl)benzene-1,4-diol. S-Adenosyl-L-methionine + 2-Methoxy-6-all-trans-polyprenyl-1,4-benzoquinol <=> S-Adenosyl-L-homocysteine + 5-Methoxy-2-methyl-3-(all-trans-polyprenyl)benzene-1,4-diol (R09737, EC 2.1.1.201). Catalysed by demethylmenaquinone methyltransferase / 2-methoxy-6-polyprenyl-1,4-benzoquinol methylase: ubiE.
* 3-Hydroxy-L-kynurenine => 3-Hydroxyanthranilate. 3-Hydroxy-L-kynurenine + H2O <=> 3-Hydroxyanthranilate + L-Alanine (R02668, EC 3.7.1.3). Catalysed by kynureninase: H9X71_02125.
* Nicotinate D-ribonucleotide => Deamino-NAD+. ATP + Nicotinate D-ribonucleotide <=> Diphosphate + Deamino-NAD+ (R03005, EC 2.7.7.18). Catalysed by nicotinate-nucleotide adenylyltransferase: H9X71_07145.
* Deamino-NAD+ => NAD+. ATP + Deamino-NAD+ + Ammonia <=> AMP + Diphosphate + NAD+ (R00189, EC 6.3.1.5). Catalysed by NAD+ synthase: nadE (H9X71_06880).
* D-Fructose 6-phosphate => D-Mannose 6-phosphate. D-Mannose 6-phosphate <=> D-Fructose 6-phosphate (R00772, EC 5.3.1.8). Catalysed by mannose-6-phosphate isomerase: manA (H9X71_04760).
* 7,8-Dihydroneopterin => 6-(Hydroxymethyl)-7,8-dihydropterin. 7,8-Dihydroneopterin <=> Glycolaldehyde + 6-(Hydroxymethyl)-7,8-dihydropterin (R03504, EC 4.1.2.25). Catalysed by dihydroneopterin aldolase / 2-amino-4-hydroxy-6-hydroxymethyldihydropteridine diphosphokinase: folK (H9X71_03860).
* 6-(Hydroxymethyl)-7,8-dihydropterin => Dihydropteroate. 6-(Hydroxymethyl)-7,8-dihydropterin + 4-Aminobenzoate <=> Dihydropteroate + H2O (R03066, EC 2.5.1.15). Catalysed by dihydropteroate synthase: folP (H9X71_03850).
* 6-Hydroxymethyl-7,8-dihydropterin diphosphate => Dihydropteroate. 6-Hydroxymethyl-7,8-dihydropterin diphosphate + 4-Aminobenzoate <=> Diphosphate + Dihydropteroate (R03067, EC 2.5.1.15). Catalysed by dihydropteroate synthase: folP.
* Dihydropteroate => Dihydrofolate. ATP + Dihydropteroate + L-Glutamate <=> ADP + Orthophosphate + Dihydrofolate (R02237, EC 6.3.2.12, 6.3.2.17). Catalysed by dihydrofolate synthase / folylpolyglutamate synthase: H9X71_07085.
* D-Glucose 1-phosphate => UDP-glucose. UTP + D-Glucose 1-phosphate <=> Diphosphate + UDP-glucose (R00289, EC 2.7.7.9). Catalysed by UTP--glucose-1-phosphate uridylyltransferase: galU (H9X71_12190).
* UDP-glucose => UDP-glucuronate. UDP-glucose + H2O + 2 NAD+ <=> UDP-glucuronate + 2 NADH + 2 H+ (R00286, EC 1.1.1.22). Catalysed by UDPglucose 6-dehydrogenase: H9X71_06800.
* 2-Oxo-3-hydroxy-4-phosphobutanoate <=> O-Phospho-4-hydroxy-L-threonine. O-Phospho-4-hydroxy-L-threonine + 2-Oxoglutarate <=> 2-Oxo-3-hydroxy-4-phosphobutanoate + L-Glutamate (R05085, EC 2.6.1.52). Catalysed by phosphoserine aminotransferase: H9X71_12280.
* Pyridoxine phosphate => Pyridoxal phosphate. Pyridoxine phosphate + Oxygen <=> Hydrogen peroxide + Pyridoxal phosphate (R00278, EC 1.4.3.5). Catalysed by pyridoxamine 5'-phosphate oxidase: H9X71_05365.
* D-Ribose 5-phosphate + D-Glyceraldehyde 3-phosphate + L-Glutamine => Pyridoxal phosphate. D-Ribose 5-phosphate + D-Glyceraldehyde 3-phosphate + L-Glutamine <=> Pyridoxal phosphate + L-Glutamate + 3 H2O + Orthophosphate (R10089, EC 4.3.3.6). Catalysed by pyridoxal 5'-phosphate synthase pdxS subunit: pdxS (H9X71_09140); pyridoxal 5'-phosphate synthase pdxT subunit: pdxT (H9X71_09135).
* Chorismate => 4-Amino-4-deoxychorismate. Chorismate + L-Glutamine <=> 4-Amino-4-deoxychorismate + L-Glutamate (R01716, EC 2.6.1.85). Catalysed by para-aminobenzoate synthetase component II: H9X71_00085; para-aminobenzoate synthetase component I: H9X71_07400.
* Phylloquinone => Phylloquinol. Phylloquinone + NADH + H+ <=> Phylloquinol + NAD+ (R03816, EC 1.6.5.2). Catalysed by NAD(P)H dehydrogenase (quinone): H9X71_11850; NAD(P)H dehydrogenase (quinone): H9X71_01215, H9X71_14025.
* Heme => Heme O. Heme + H2O + trans,trans-Farnesyl diphosphate <=> Heme O + Diphosphate (R07411, EC 2.5.1.141). Catalysed by heme o synthase: H9X71_08705.
* GTP => 7,8-Dihydroneopterin 3'-triphosphate. GTP + H2O <=> 7,8-Dihydroneopterin 3'-triphosphate + Formate (R00424, EC 3.5.4.16). Catalysed by GTP cyclohydrolase IA: H9X71_03845.
* 4-Methyl-5-(2-phosphooxyethyl)thiazole + 4-Amino-5-hydroxymethyl-2-methylpyrimidine diphosphate => Thiamin monophosphate. 4-Amino-5-hydroxymethyl-2-methylpyrimidine diphosphate + 4-Methyl-5-(2-phosphooxyethyl)thiazole <=> Diphosphate + Thiamin monophosphate (R03223, EC 2.5.1.3). Catalysed by hydroxymethylpyrimidine kinase / phosphomethylpyrimidine kinase / thiamine-phosphate diphosphorylase: H9X71_10645.
* Menaquinone => Menaquinol. Menaquinone + H+ + NADH <=> Menaquinol + NAD+ (R02964, EC 1.6.5.2). Catalysed by NAD(P)H dehydrogenase (quinone): H9X71_11850; NAD(P)H dehydrogenase (quinone): H9X71_01215, H9X71_14025.
* NAD+ => NADP+. ATP + NAD+ <=> ADP + NADP+ (R00104, EC 2.7.1.23). Catalysed by NAD+ kinase: H9X71_09955.
* Tetrahydrofolate <=> THF-L-glutamate. ATP + Tetrahydrofolate + L-Glutamate <=> ADP + Orthophosphate + THF-L-glutamate (R00942, EC 6.3.2.17). Catalysed by dihydrofolate synthase / folylpolyglutamate synthase: H9X71_07085.
* 4-Amino-5-hydroxymethyl-2-methylpyrimidine => 4-Amino-2-methyl-5-(phosphooxymethyl)pyrimidine. ATP + 4-Amino-5-hydroxymethyl-2-methylpyrimidine <=> ADP + 4-Amino-2-methyl-5-(phosphooxymethyl)pyrimidine (R03471, EC 2.7.1.49). Catalysed by hydroxymethylpyrimidine kinase / phosphomethylpyrimidine kinase / thiamine-phosphate diphosphorylase: H9X71_10645.
* 5-(2-Hydroxyethyl)-4-methylthiazole => 4-Methyl-5-(2-phosphooxyethyl)thiazole. ATP + 5-(2-Hydroxyethyl)-4-methylthiazole <=> ADP + 4-Methyl-5-(2-phosphooxyethyl)thiazole (R04448, EC 2.7.1.50). Catalysed by hydroxyethylthiazole kinase: thiM (H9X71_10640).
* Enzyme N6-(dihydrolipoyl)lysine <=> Enzyme N6-(lipoyl)lysine. Enzyme N6-(dihydrolipoyl)lysine + NAD+ <=> Enzyme N6-(lipoyl)lysine + NADH + H+ (R07618, EC 1.8.1.4). Catalysed by dihydrolipoyl dehydrogenase: lpdA (H9X71_07970).
* L-Methionine => S-Adenosyl-L-methionine. Orthophosphate + Diphosphate + S-Adenosyl-L-methionine <=> ATP + L-Methionine + H2O (R00177, EC 2.5.1.6). Catalysed by S-adenosylmethionine synthetase: H9X71_08930.
* Nicotinamide => Nicotinate. Nicotinamide + H2O <=> Nicotinate + Ammonia (R01268, EC 3.5.1.19). Catalysed by nicotinamidase/pyrazinamidase: H9X71_04295.
* Nicotinate => Nicotinate D-ribonucleotide. Nicotinate D-ribonucleotide + Diphosphate + ADP + Orthophosphate <=> Nicotinate + 5-Phospho-alpha-D-ribose 1-diphosphate + ATP + H2O + H+ (R01724, EC 6.3.4.21). Catalysed by nicotinate phosphoribosyltransferase: H9X71_06105.
* L-Cysteine => [Enzyme]-S-sulfanylcysteine. [Enzyme]-cysteine + L-Cysteine <=> [Enzyme]-S-sulfanylcysteine + L-Alanine (R07460, EC 2.8.1.7). Catalysed by cysteine desulfurase: H9X71_06665.
* Octanoic acid => [Lipoyl-carrier protein E2]-N6-octanoyl-L-lysine. ATP + Octanoic acid + Lipoyl-carrier protein E2 <=> [Lipoyl-carrier protein E2]-N6-octanoyl-L-lysine + AMP + Diphosphate (R12429, EC 6.3.1.20). Catalysed by lipoate---protein ligase: H9X71_02215.
* THF-polyglutamate <=> THF-polyglutamate. ATP + THF-polyglutamate(n) + L-Glutamate <=> ADP + Orthophosphate + THF-polyglutamate(n+1) (R04241, EC 6.3.2.17). Catalysed by dihydrofolate synthase / folylpolyglutamate synthase: H9X71_07085.

[Modules complete in this genome]
* Adenine ribonucleotide biosynthesis, IMP => ADP,ATP (M00049)
* Pyrimidine ribonucleotide biosynthesis, UMP => UDP/UTP,CDP/CTP (M00052)
* Pantothenate biosynthesis, valine/L-aspartate => pantothenate (M00119)
* Coenzyme A biosynthesis, pantothenate => CoA (M00120)
* Lipoic acid biosynthesis, plants and bacteria, octanoyl-ACP => dihydrolipoyl-E2/H (M00881)
* Pyridoxal phosphate biosynthesis, R5P + glyceraldehyde-3P + glutamine => pyridoxal-P (M00916)
